Phenylalanine metabolism in Thermobifida fusca YX
Subsystem of KBase model GCF_000012405.1, a genome-scale metabolic model of Thermobifida fusca YX. It holds 3 reactions and 5 genes.
The model file names no subsystems; reactions are grouped by the subsystem or pathway that their identifiers have in BiGG, VMH, KEGG or MetaCyc, so a group may be only a fragment of its pathway.

1. 2-phenylacetamide amidohydrolase (rxn01843_c0), EC 3.5.1.4
   H2O + H+ + 2-Phenylacetamide ⇌ NH3 + PACT  (cytosol)
   Genes: TFU_RS03445

2. (S)-3-hydroxyacyl-CoA:NAD+ oxidoreductase (rxn04750_c0), EC 1.1.1.157, 1.1.1.35
   NAD + 4 H+ + (3S)-3-Hydroxyadipyl-CoA ⇌ NADH + 3-Oxoadipyl-CoA  (cytosol)
   Genes: TFU_RS11920 and TFU_RS09385

3. L-Phenylalanine:2-oxoglutarate aminotransferase (rxn00493_c0), EC 2.6.1.1, 2.6.1.5, 2.6.1.57
   2-Oxoglutarate + L-Phenylalanine ⇌ L-Glutamate + Phenylpyruvate  (cytosol)
   Genes: hisC and TFU_RS05750